One subsystem of Path2Models BMID000000140561, a genome-scale metabolic model of Arcobacter nitrofigilis (strain ATCC 33309 / DSM 7299 / LMG 7604 / NCTC 12251 / CI): 17 reactions and 19 genes.
The model assigns no subsystems; reactions are grouped by the KEGG pathway of their KEGG reaction, so a group may be only a fragment of its pathway. Arrows are two-way because the pipeline did not curate directions.

1. ATP:L-aspartate 4-phosphotransferase, EC 2.7.2.4
   ATP + L-aspartate(1-) ⇌ 4-phosphonato-L-aspartic acid(2-) + ADP  (intracellular)
   Genes: Arnit_1733 or Arnit_2466

2. L-Aspartate-4-semialdehyde:NADP+ oxidoreductase (phosphorylating), EC 1.2.1.11
   H(+) + 4-phosphonato-L-aspartic acid(2-) + NADPH ⇌ L-aspartate 4-semialdehyde + NADP(+) + phosphate  (intracellular)
   Genes: Arnit_2232

3. L-Homoserine:NAD+ oxidoreductase, EC 1.1.1.3
   H(+) + NADH(2-) + L-aspartate 4-semialdehyde ⇌ L-homoserine zwitterion + NAD(+)  (intracellular)
   Genes: Arnit_0167

4. L-homoserine:NADP+ oxidoreductase, EC 1.1.1.3
   H(+) + L-aspartate 4-semialdehyde + NADPH ⇌ L-homoserine zwitterion + NADP(+)  (intracellular)
   Genes: Arnit_0167

5. 2,3,4,5-Tetrahydrodipicolinate:NADP+ oxidoreductase, EC 1.3.1.26
   H(+) + NADPH + (S)-2,3-dihydrodipicolinate ⇌ (S)-2,3,4,5-tetrahydrodipicolinate(2-) + NADP(+)  (intracellular)
   Genes: Arnit_0450

6. 2,3,4,5-Tetrahydrodipicolinate:NAD+ oxidoreductase, EC 1.3.1.26
   H(+) + NADH(2-) + (S)-2,3-dihydrodipicolinate ⇌ (S)-2,3,4,5-tetrahydrodipicolinate(2-) + NAD(+)  (intracellular)
   Genes: Arnit_0450

7. N6-(L-1,3-Dicarboxypropyl)-L-lysine:NAD+ oxidoreductase (L-lysine-forming), EC 1.5.1.7
   H2O + L-saccharopine + NAD(+) ⇌ H(+) + NADH(2-) + 2-oxoglutarate + L-lysinium(1+)  (intracellular)
   Genes: Arnit_2426

8. L-2-aminoadipate:2-oxoglutarate aminotransferase, EC 2.6.1.39
   2-oxoglutarate + L-2-aminoadipate ⇌ 2-oxoadipate(2-) + L-glutamate  (intracellular)
   Genes: Arnit_2813

9. acetyl-CoA:2-oxoglutarate C-acetyltransferase (thioester-hydrolysing, carboxymethyl forming), EC 2.3.3.14, 4.1.3.21
   H2O + 2-oxoglutarate + acetyl-CoA(4-) ⇌ H(+) + (2R)-homocitrate + CoA  (intracellular)
   Genes: Arnit_0082

10. 2-Hydroxybutane-1,2,4-tricarboxylate hydro-lyase, EC 4.2.1.114, 4.2.1.36, 4.2.1.79
   H2O + but-1-ene-1,2,4-tricarboxylate ⇌ (2R)-homocitrate  (intracellular)
   Genes: Arnit_2729

11. meso-2,6-diaminoheptanedioate carboxy-lyase (L-lysine-forming), EC 4.1.1.20
   H(+) + meso-2,6-diaminopimelic acid dizwitterion ⇌ CO(2) + L-lysinium(1+)  (intracellular)
   Genes: Arnit_0426

12. Succinyl-CoA:2,3,4,5-tetrahydropyridine-2,6-dicarboxylate N-succinyltransferase, EC 2.3.1.117
   H2O + (S)-2,3,4,5-tetrahydrodipicolinate(2-) + succinyl-CoA(5-) ⇌ CoA + L-2-succinylamino-6-oxoheptanedioate(3-)  (intracellular)
   Genes: Arnit_1397

13. L-aspartate-4-semialdehyde hydro-lyase [adding pyruvate and cyclizing; (2S,4S)-4-hydroxy-2,3,4,5-tetrahydrodipicolinate-forming], EC 4.3.3.-, 4.3.3.7
   pyruvate + L-aspartate 4-semialdehyde ⇌ H(+) + H2O + (4S)-4-hydroxy-2,3,4,5-tetrahydro-(2S)-dipicolinate  (intracellular)
   Genes: Arnit_0013 or Arnit_1025 or Arnit_2127

14. UDP-N-acetylmuramoyl-L-alanyl-D-glutamyl-meso-2,6-diaminoheptanedioate:D-alanyl-D-alanine ligase(ADP-forming), EC 6.3.2.10, 6.3.2.15
   H(+) + UDP-N-acetylmuramoyl-L-alanyl-D-glutamyl-6-carboxy-L-lysyl-D-alanyl-D-alanine + ADP + phosphate ⇌ UDP-N-acetylmuramoyl-L-alanyl-D-gamma-glutamyl-meso-2,6-diaminoheptanedioate(4-) + ATP + D-alanyl-D-alanine  (intracellular)
   Genes: Arnit_1085

15. UDP-N-acetylmuramoyl-L-alanyl-D-glutamate:(L)-meso-2,6-diaminoheptanedioate gamma-ligase (ADP-forming), EC 6.3.2.13
   H(+) + UDP-N-acetylmuramoyl-L-alanyl-D-gamma-glutamyl-meso-2,6-diaminoheptanedioate(4-) + ADP + phosphate ⇌ ATP + meso-2,6-diaminopimelic acid dizwitterion + UDP-N-acetylmuramoyl-L-alanyl-D-glutamate(4-)  (intracellular)
   Genes: Arnit_0771

16. LL-2,6-Diaminoheptanedioate 2-epimerase, EC 5.1.1.7
   (2S,6S)-2,6-diaminopimelic acid dizwitterion ⇌ meso-2,6-diaminopimelic acid dizwitterion  (intracellular)
   Genes: Arnit_0225

17. N-Succinyl-LL-2,6-diaminoheptanedioate amidohydrolase, EC 3.5.1.18
   succinate(2-) + (2S,6S)-2,6-diaminopimelic acid dizwitterion ⇌ N-(3-carboxylatopropionyl)-LL-2,6-diaminopimelate(2-) + H2O  (intracellular)
   Genes: Arnit_1422 or Arnit_1562

Subsystem: Lysine biosynthesis